Path2Models BMID000000141178: Ethylbenzene degradation
Organism: Lactobacillus acidophilus (strain ATCC 700396 / NCK56 / N2 / NCFM)
1 reaction and 1 gene.
The model assigns no subsystems; reactions are grouped by the KEGG pathway of their KEGG reaction, so a group may be only a fragment of its pathway. Arrows are two-way because the pipeline did not curate directions.

1. R05506, EC 2.3.1.-, 2.3.1.16
   CoA + 3-oxo-3-phenylpropionyl-CoA <-> acetyl-CoA(4-) + benzoyl-CoA  (intracellular)
   Genes: LBA0459
   KEGG R05506